fatty acid beta-oxidation II (peroxisome) in Flavonifractor plautii
Subsystem of YL31 (AGStecher/OMM12-Resource), a genome-scale metabolic model of Flavonifractor plautii. It holds 60 reactions and 6 genes.

1. Succinyl-CoA:acetyl-CoA C-acyltransferase (rxn00598_c0), EC 2.3.1.9, 2.3.1.16
   CoA + 3-Oxoadipyl-CoA → Acetyl-CoA + Succinyl-CoA  (cytosol)
   Genes: QQR04640_1 or QQR07186_1 or QQR07521_1 or QQR07581_1
   KEGG R00829; MetaNetX MNXR94967

2. acetyl-CoA:propanoyl-CoA 2-C-acetyltransferase (rxn00676_c0), EC 2.3.1.9, 2.3.1.16
   Acetyl-CoA + Propionyl-CoA ⇌ CoA + 2-Methylacetoacetyl-CoA  (cytosol)
   Genes: QQR04640_1 or QQR07186_1 or QQR07521_1 or QQR07581_1
   KEGG R00927; MetaNetX MNXR95195

3. butanoyl-CoA:acetyl-CoA C-butanoyltransferase (rxn00874_c0), EC 2.3.1.9, 2.3.1.16
   Acetyl-CoA + Butyryl-CoA ⇌ CoA + 3-Oxohexanoyl-CoA  (cytosol)
   Genes: QQR04640_1 or QQR07186_1 or QQR07521_1 or QQR07581_1
   KEGG R01177; MetaNetX MNXR95196

4. (S)-Hydroxyhexanoyl-CoA:NAD+ oxidoreductase (rxn03249_c0), EC 1.1.1.35
   NAD + (S)-Hydroxyhexanoyl-CoA ⇌ H+ + NADH + 3-Oxohexanoyl-CoA  (cytosol)
   Genes: QQR04802_1
   KEGG R04748; MetaNetX MNXR100543

5. Octanoyl-CoA:acetyl-CoA C-acyltransferase (rxn02680_c0), EC 2.3.1.9, 2.3.1.16
   Acetyl-CoA + Octanoyl-CoA ⇌ CoA + 3-Oxodecanoyl-CoA  (cytosol)
   Genes: QQR04640_1 or QQR07186_1 or QQR07521_1 or QQR07581_1
   KEGG R03778; MetaNetX MNXR95198

6. (S)-Hydroxydecanoyl-CoA:NAD+ oxidoreductase (rxn03244_c0), EC 1.1.1.35
   NAD + (S)-Hydroxydecanoyl-CoA ⇌ H+ + NADH + 3-Oxodecanoyl-CoA  (cytosol)
   Genes: QQR04802_1
   KEGG R04743; MetaNetX MNXR100545

7. myristoyl-CoA:acetylCoA C-myristoyltransferase (rxn02804_c0), EC 2.3.1.9, 2.3.1.16
   Acetyl-CoA + Myristoyl-CoA ⇌ CoA + 3-Oxopalmitoyl-CoA  (cytosol)
   Genes: QQR04640_1 or QQR07186_1 or QQR07521_1 or QQR07581_1
   KEGG R03991; MetaNetX MNXR95203

8. (S)-3-Hydroxyhexadecanoyl-CoA:NAD+ oxidoreductase (rxn03239_c0), EC 1.1.1.35
   NAD + (S)-3-Hydroxyhexadecanoyl-CoA ⇌ H+ + NADH + 3-Oxopalmitoyl-CoA  (cytosol)
   Genes: QQR04802_1
   KEGG R04737; MetaNetX MNXR100548

9. Decanoyl-CoA:acetyl-CoA C-acyltransferase (rxn03243_c0), EC 2.3.1.9, 2.3.1.16
   Acetyl-CoA + Decanoyl-CoA ⇌ CoA + 3-Oxododecanoyl-CoA  (cytosol)
   Genes: QQR04640_1 or QQR07186_1 or QQR07521_1 or QQR07581_1
   KEGG R04742; MetaNetX MNXR95200

10. (S)-3-Hydroxydodecanoyl-CoA:NAD+ oxidoreductase (rxn03242_c0), EC 1.1.1.35
   NAD + (S)-3-Hydroxydodecanoyl-CoA ⇌ H+ + NADH + 3-Oxododecanoyl-CoA  (cytosol)
   Genes: QQR04802_1
   KEGG R04741; MetaNetX MNXR100546

11. Hexanoyl-CoA:acetyl-CoA C-acyltransferase (rxn03248_c0), EC 2.3.1.9, 2.3.1.16
   Acetyl-CoA + Hexanoyl-CoA ⇌ CoA + 3-Oxooctanoyl-CoA  (cytosol)
   Genes: QQR04640_1 or QQR07186_1 or QQR07521_1 or QQR07581_1
   KEGG R04747; MetaNetX MNXR109092

12. (S)-Hydroxyoctanoyl-CoA:NAD+ oxidoreductase (rxn03246_c0), EC 1.1.1.35
   NAD + (S)-Hydroxyoctanoyl-CoA ⇌ H+ + NADH + 3-Oxooctanoyl-CoA  (cytosol)
   Genes: QQR04802_1
   KEGG R04745; MetaNetX MNXR100544

13. rxn03796 (rxn03796_c0), EC 2.3.1.9, 2.3.1.16
   CoA + Benzoyl acetyl-CoA ⇌ H+ + Acetyl-CoA + Benzoyl-CoA  (cytosol)
   Genes: QQR04640_1 or QQR07186_1 or QQR07521_1 or QQR07581_1
   KEGG R05506; MetaNetX MNXR109642

14. Acyl-CoA:acetyl-CoA C-acyltransferase (rxn05831_c0), EC 2.3.1.9, 2.3.1.16
   Acetyl-CoA + Acyl-CoA ⇌ CoA + 3-Oxoacyl-CoA  (cytosol)
   Genes: QQR04640_1 or QQR07186_1 or QQR07521_1 or QQR07581_1
   KEGG R00391; MetaNetX MNXR100928

15. (3S)-3-Hydroxyacyl-CoA:NAD+ oxidoreductase (rxn06037_c0), EC 1.1.1.35
   NAD + (S)-3-Hydroxyacyl-CoA ⇌ H+ + NADH + 3-Oxoacyl-CoA  (cytosol)
   Genes: QQR04802_1
   KEGG R01778; MetaNetX MNXR100551

16. Lauroyl-CoA:acetyl-CoA C-acyltransferase (rxn06510_c0), EC 2.3.1.9, 2.3.1.16
   Acetyl-CoA + Lauroyl-CoA ⇌ CoA + 3-Oxotetradecanoyl-CoA  (cytosol)
   Genes: QQR04640_1 or QQR07186_1 or QQR07521_1 or QQR07581_1
   KEGG R03858; MetaNetX MNXR95201

17. (S)-3-Hydroxytetradecanoyl-CoA:NAD+ oxidoreductase (rxn06777_c0), EC 1.1.1.35
   H+ + NADH + 3-Oxotetradecanoyl-CoA → NAD + (S)-3-Hydroxytetradecanoyl-CoA  (cytosol)
   Genes: QQR04802_1
   KEGG R04739; MetaNetX MNXR100547

18. (S)-3-Hydroxytetradecanoyl-CoA hydro-lyase (rxn03241_c0), EC 4.2.1.74
   (S)-3-Hydroxytetradecanoyl-CoA ⇌ H2O + (2E)-Tetradecenoyl-CoA  (cytosol)
   Genes: QQR04801_1
   KEGG R04740; MetaNetX MNXR97891

19. rxn07681 (rxn07681_c0), EC 2.3.1.9, 2.3.1.16
   Acetyl-CoA + OPC6-CoA ⇌ CoA + 3-Oxo-OPC8-CoA  (cytosol)
   Genes: QQR04640_1 or QQR07186_1 or QQR07521_1 or QQR07581_1
   KEGG R07891; MetaNetX MNXR111474

20. rxn07680 (rxn07680_c0), EC 1.1.1.35
   NAD + 3-Hydroxy-OPC8-CoA ⇌ H+ + NADH + 3-Oxo-OPC8-CoA  (cytosol)
   Genes: QQR04802_1
   KEGG R07890; MetaNetX MNXR111473

21. rxn07685 (rxn07685_c0), EC 2.3.1.9, 2.3.1.16
   Acetyl-CoA + OPC4-CoA ⇌ CoA + 3-Oxo-OPC6-CoA  (cytosol)
   Genes: QQR04640_1 or QQR07186_1 or QQR07521_1 or QQR07581_1
   KEGG R07895; MetaNetX MNXR111478

22. rxn07684 (rxn07684_c0), EC 1.1.1.35
   NAD + 3-Hydroxy-OPC6-CoA ⇌ H+ + NADH + 3-Oxo-OPC6-CoA  (cytosol)
   Genes: QQR04802_1
   KEGG R07894; MetaNetX MNXR111477

23. rxn07689 (rxn07689_c0), EC 2.3.1.9, 2.3.1.16
   Acetyl-CoA + (+)-7-Isojasmonic acid CoA ⇌ CoA + 3-Oxo-OPC4-CoA  (cytosol)
   Genes: QQR04640_1 or QQR07186_1 or QQR07521_1 or QQR07581_1
   KEGG R07899; MetaNetX MNXR111482

24. rxn07688 (rxn07688_c0), EC 1.1.1.35
   NAD + 3-Hydroxy-OPC4-CoA ⇌ H+ + NADH + 3-Oxo-OPC4-CoA  (cytosol)
   Genes: QQR04802_1
   KEGG R07898; MetaNetX MNXR111481

25. rxn07727 (rxn07727_c0), EC 2.3.1.9, 2.3.1.16
   Acetyl-CoA + (4Z,7Z,10Z,13Z,16Z,19Z)-Docosahexaenoyl-CoA ⇌ CoA + (6Z,9Z,12Z,15Z,18Z,21Z)-3-Oxotetracosahexa-6,9,12,15,18,21-enoyl-CoA  (cytosol)
   Genes: QQR04640_1 or QQR07186_1 or QQR07521_1 or QQR07581_1
   KEGG R07937; MetaNetX MNXR111520

26. rxn07743 (rxn07743_c0), EC 2.3.1.9, 2.3.1.16
   Acetyl-CoA + (4Z,7Z,10Z,13Z,16Z)-Docosapentaenoyl-CoA ⇌ CoA + (6Z,9Z,12Z,15Z,18Z)-3-Oxotetracosapenta-6,9,12,15,18-enoyl-CoA  (cytosol)
   Genes: QQR04640_1 or QQR07186_1 or QQR07521_1 or QQR07581_1
   KEGG R07953; MetaNetX MNXR111536

27. 7-methyl-3-oxo-6-octenoyl-CoA:acetyl-CoA C-acyltransferase (rxn07880_c0), EC 2.3.1.9, 2.3.1.16
   CoA + 7-Methyl-3-oxo-6-octenoyl-CoA ⇌ Acetyl-CoA + 5-Methylhex-4-enoyl-CoA  (cytosol)
   Genes: QQR04640_1 or QQR07186_1 or QQR07521_1 or QQR07581_1
   KEGG R08091; MetaNetX MNXR111670

28. 3-methylcrotonyl-CoA:acetyl-CoA C-acyltransferase (rxn07884_c0), EC 2.3.1.9, 2.3.1.16
   CoA + 5-Methyl-3-oxo-4-hexenoyl-CoA ⇌ H+ + Acetyl-CoA + Dimethylacryloyl-CoA  (cytosol)
   Genes: QQR04640_1 or QQR07186_1 or QQR07521_1 or QQR07581_1
   KEGG R08095; MetaNetX MNXR111674

29. 3-Hydroxyisopentyl-CoA hydro-lyase (rxn02888_c0), EC 4.2.1.17
   3-Hydroxyisovaleryl-CoA ⇌ H2O + H+ + Dimethylacryloyl-CoA  (cytosol)
   Genes: QQR04801_1
   KEGG R04137; MetaNetX MNXR97882

30. (S)-3-Hydroxybutanoyl-CoA:NAD+ oxidoreductase (rxn01451_c0), EC 1.1.1.35
   NAD + (S)-3-Hydroxybutyryl-CoA ⇌ H+ + NADH + Acetoacetyl-CoA  (cytosol)
   Genes: QQR04802_1
   KEGG R01975; MetaNetX MNXR100541

31. 3-Hydroxypropionyl-CoA hydro-lyase (rxn02181_c0), EC 4.2.1.116
   3-Hydroxypropanoyl-CoA ⇌ H2O + Acrylyl-CoA  (cytosol)
   Genes: QQR04801_1
   KEGG R03045; MetaNetX MNXR100691

32. (S)-3-Hydroxydodecanoyl-CoA hydro-lyase (rxn02911_c0), EC 4.2.1.74
   (S)-3-Hydroxydodecanoyl-CoA ⇌ H2O + (2E)-Dodecenoyl-CoA  (cytosol)
   Genes: QQR04801_1
   KEGG R04170; MetaNetX MNXR97890

33. (2S,3S)-3-Hydroxy-2-methylbutanoyl-CoA hydro-liase (rxn02934_c0), EC 4.2.1.17
   2-methyl-3-hydroxy-butyryl-CoA ⇌ H2O + Tiglyl-CoA  (cytosol)
   Genes: QQR04801_1
   KEGG R04204; MetaNetX MNXR97894

34. Enoyl-CoA-hydratase-1 (rxn13450_c0), EC 4.2.1.17
   H2O + H+ + Tiglyl-CoA ⇌ 3-Hydroxy-2-methyl-butyryl-CoA  (cytosol)
   Genes: QQR04801_1

35. (S)-3-Hydroxyisobutyryl-CoA hydro-lyase (rxn02949_c0), EC 4.2.1.17
   H2O + Methacrylyl-CoA ⇌ (S)-3-Hydroxyisobutyryl-CoA  (cytosol)
   Genes: QQR04801_1
   MetaNetX MNXR97885

36. (S)-3-Hydroxyhexadecanoyl-CoA hydro-lyase (rxn03240_c0), EC 4.2.1.74
   (S)-3-Hydroxyhexadecanoyl-CoA ⇌ H2O + (2E)-Hexadecenoyl-CoA  (cytosol)
   Genes: QQR04801_1
   KEGG R04738; MetaNetX MNXR97892

37. (S)-Hydroxydecanoyl-CoA hydro-lyase (rxn03245_c0), EC 4.2.1.74
   (S)-Hydroxydecanoyl-CoA ⇌ H2O + (2E)-Decenoyl-CoA  (cytosol)
   Genes: QQR04801_1
   KEGG R04744; MetaNetX MNXR97889

38. (S)-Hydroxyoctanoyl-CoA hydro-lyase (rxn03247_c0), EC 4.2.1.74
   (S)-Hydroxyoctanoyl-CoA ⇌ H2O + (2E)-Octenoyl-CoA  (cytosol)
   Genes: QQR04801_1
   KEGG R04746; MetaNetX MNXR97888

39. (S)-Hydroxyhexanoyl-CoA hydro-lyase (rxn03250_c0), EC 4.2.1.74
   (S)-Hydroxyhexanoyl-CoA ⇌ H2O + (2E)-Hexenoyl-CoA  (cytosol)
   Genes: QQR04801_1
   KEGG R04749; MetaNetX MNXR97886

40. 3alpha,7alpha,24-trihydroxy-5beta-cholestanoyl-CoA:NAD+ oxidoreductase (rxn03287_c0), EC 1.1.1.35
   NAD + 3alpha,7alpha,24-Trihydroxy-5beta-cholestanoyl-CoA ⇌ H+ + NADH + 3alpha,7alpha-Dihydroxy-5beta-24-oxocholestanoyl-CoA  (cytosol)
   Genes: QQR04802_1
   KEGG R04810; MetaNetX MNXR109134

41. acetyl-CoA C-acyltransferase, putative / 3-ketoacyl-CoA thiolase, putative (rxn03288_c0), EC 2.3.1.9, 2.3.1.16
   CoA + 3alpha,7alpha-Dihydroxy-5beta-24-oxocholestanoyl-CoA → Propionyl-CoA + Chenodeoxyglycocholoyl-CoA  (cytosol)
   Genes: QQR04640_1 or QQR07186_1 or QQR07521_1 or QQR07581_1

42. 3alpha,7alpha,12alpha,24-tetrahydroxy-5beta-cholestanoyl-CoA:NAD+ oxidoreductase (rxn03289_c0), EC 1.1.1.35
   NAD + 3alpha,7alpha,12alpha,24-Tetrahydroxy-5beta-cholestanoyl-CoA ⇌ H+ + NADH + 3alpha,7alpha,12alpha-Trihydroxy-5beta-24-oxocholestanoyl-CoA  (cytosol)
   Genes: QQR04802_1
   KEGG R04812; MetaNetX MNXR109136

43. 3alpha,7alpha,12alpha,24-tetrahydroxy-5beta-cholestanoyl-CoA:NAD+ oxidoreductase (rxn15495_c0), EC 1.1.1.35
   NAD + (24R,25R)-3alpha,7alpha,12alpha,24-Tetrahydroxy-5beta-cholestan-26- oyl-CoA ⇌ H+ + NADH + 3alpha,7alpha,12alpha-Trihydroxy-5beta-24-oxocholestanoyl-CoA  (cytosol)
   Genes: QQR04802_1

44. (3S)-3-Hydroxyacyl-CoA:NAD+ oxidoreductase (rxn03860_c0), EC 1.1.1.35
   NAD + (Hydroxymethylphenyl)succinyl-CoA ⇌ H+ + NADH + Benzoylsuccinyl-CoA  (cytosol)
   Genes: QQR04802_1
   KEGG R05575; MetaNetX MNXR109693

45. cis-2-Methyl-5-isopropylhexa-2,5-dienoyl-CoA hydro-lyase (rxn04274_c0), EC 4.2.1.17
   H2O + cis-2-Methyl-5-isopropylhexa-2,5-dienoyl-CoA ⇌ 3-Hydroxy-2,6-dimethyl-5-methylene-heptanoyl-CoA  (cytosol)
   Genes: QQR04801_1
   KEGG R06411; MetaNetX MNXR110228

46. trans-2-Methyl-5-isopropylhexa-2,5-dienoyl-CoA hydro-lyase (rxn04275_c0), EC 4.2.1.17
   H2O + trans-2-Methyl-5-isopropylhexa-2,5-dienoyl-CoA ⇌ 3-Hydroxy-2,6-dimethyl-5-methylene-heptanoyl-CoA  (cytosol)
   Genes: QQR04801_1
   KEGG R06412; MetaNetX MNXR110229

47. (S)-3-hydroxyacyl-CoA:NAD+ oxidoreductase (rxn04750_c0), EC 1.1.1.35
   H+ + NADH + 3-Oxoadipyl-CoA → NAD + (3S)-3-Hydroxyadipyl-CoA  (cytosol)
   Genes: QQR04802_1
   KEGG R06941; MetaNetX MNXR100555

48. (3S)-3-hydroxyacyl-CoA hydro-lyase (rxn04751_c0), EC 4.2.1.17
   H2O + 5-Carboxy-2-pentenoyl-CoA ⇌ H+ + (3S)-3-Hydroxyadipyl-CoA  (cytosol)
   Genes: QQR04801_1
   MetaNetX MNXR110666

49. (3S)-3-Hydroxyacyl-CoA hydro-lyase (rxn06216_c0), EC 4.2.1.74
   (S)-3-Hydroxyacyl-CoA ⇌ H2O + trans-2-Enoyl-CoA  (cytosol)
   Genes: QQR04801_1
   KEGG R02685; MetaNetX MNXR107667

50. (3R)-3-Hydroxyacyl-CoA hydro-lyase (rxn06347_c0), EC 4.2.1.17
   (R)-3-Hydroxyacyl-CoA ⇌ H2O + cis-2,3-Dehydroacyl-CoA  (cytosol)
   Genes: QQR04801_1
   KEGG R03224; MetaNetX MNXR108030

51. rxn07679 (rxn07679_c0), EC 4.2.1.74
   3-Hydroxy-OPC8-CoA ⇌ H2O + trans-2-Enoyl-OPC8-CoA  (cytosol)
   Genes: QQR04801_1
   KEGG R07889; MetaNetX MNXR111472

52. rxn07683 (rxn07683_c0), EC 4.2.1.74
   3-Hydroxy-OPC6-CoA ⇌ H2O + trans-2-Enoyl-OPC6-CoA  (cytosol)
   Genes: QQR04801_1
   KEGG R07893; MetaNetX MNXR111476

53. rxn07687 (rxn07687_c0), EC 4.2.1.74
   3-Hydroxy-OPC4-CoA ⇌ H2O + trans-2-Enoyl-OPC4-CoA  (cytosol)
   Genes: QQR04801_1
   KEGG R07897; MetaNetX MNXR111480

54. 3-hydroxy-5-methylhex-4-enoyl-CoA hydro-lyase (rxn07882_c0), EC 4.2.1.17
   H2O + (2E)-5-Methylhexa-2,4-dienoyl-CoA ⇌ 3-Hydroxy-5-methylhex-4-enoyl-CoA  (cytosol)
   Genes: QQR04801_1
   KEGG R08093; MetaNetX MNXR111672

55. 3-hydroxy-5-methylhex-4-enoyl-CoA:NAD+ oxidoreductase (rxn07883_c0), EC 1.1.1.35
   NAD + 3-Hydroxy-5-methylhex-4-enoyl-CoA ⇌ H+ + NADH + 5-Methyl-3-oxo-4-hexenoyl-CoA  (cytosol)
   Genes: QQR04802_1
   KEGG R08094; MetaNetX MNXR111673

56. 3-hydroxyacyl-CoA dehydratase (3-hydroxyoctadecanoyl-CoA) (rxn08413_c0), EC 4.2.1.17
   (S)-3-Hydroxyoctadecanoyl-CoA ⇌ H2O + (2E)-Octadecenoyl-CoA  (cytosol)
   Genes: QQR04801_1

57. 3-hydroxyacyl-CoA dehydrogenase (3-oxooctadecanoyl-CoA) (rxn08700_c0), EC 1.1.1.35
   NAD + (S)-3-Hydroxyoctadecanoyl-CoA → H+ + NADH + 3-Oxostearoyl-CoA  (cytosol)
   Genes: QQR04802_1

58. 3-ketoacyl-CoA thiolase (rxn08767_c0), EC 2.3.1.9, 2.3.1.16
   CoA + 3-Oxostearoyl-CoA → H+ + Acetyl-CoA + Palmitoyl-CoA  (cytosol)
   Genes: QQR04640_1 or QQR07186_1 or QQR07521_1 or QQR07581_1

59. Enoyl-CoA hydratase (rxn11152_c0), EC 4.2.1.17
   H2O + H+ + Methacrylyl-CoA ⇌ 3-Hydroxyisobutyryl-CoA  (cytosol)
   Genes: QQR04801_1

60. 3-Hydroxy-2-methylpropanoate:NAD+ oxidoreductase (rxn15510_c0), EC 1.1.1.35
   NAD + (2R)-3-hydroxy-2-methylpropanoate ⇌ H+ + NADH + (2S)-2-methyl-3-oxopropanoate  (cytosol)
   Genes: QQR04802_1

Genes: QQR04640_1, QQR07186_1, QQR07521_1, QQR07581_1, QQR04802_1, QQR04801_1